One subsystem of iAN1128_hydrogen (SBGlab/PROMICON), a genome-scale metabolic model of an organism or community that the file does not name: 12 reactions and 45 genes.
The model file names no subsystems; reactions are grouped by the subsystem or pathway that their identifiers have in BiGG, VMH, KEGG or MetaCyc, so a group may be only a fragment of its pathway.

- NAD + (S)-3-Hydroxybutanoyl-CoA ⇌ NADH + Acetoacetyl-CoA + H in the cytosol. (S)-3-Hydroxybutanoyl-CoANAD+ oxidoreductase, encoded by RPA0818 or RPA3717.
- 2 Acetyl-CoA ⇌ CoA + Acetoacetyl-CoA in the cytosol. Acetyl-CoAacetyl-CoA C-acetyltransferase, encoded by RPA0531 or RPA0817 or RPA1703 or RPA1756 or RPA2304 or RPA3194 or RPA3462 or RPA3466 or RPA3715 or RPA4346.
- (S)-3-Hydroxybutanoyl-CoA ⇌ (R)-3-Hydroxybutanoyl-CoA in the cytosol. (S)-3-Hydroxybutanoyl-CoA 3-epimerase, encoded by RPA0818.
- (S)-3-Hydroxybutanoyl-CoA ⇌ Crotonoyl-CoA + H2O in the cytosol. (S)-3-Hydroxybutanoyl-CoA hydro-lyase, encoded by RPA0383 or RPA0462 or RPA0484 or RPA0957 or RPA1238 or RPA1411 or RPA1758 or RPA1761 or RPA1811 or RPA2316 or RPA3305 or RPA3795 or RPA4321.
- FAD + Butanoyl-CoA ⇌ Crotonoyl-CoA + FADH2 in the cytosol. Butanoyl-CoAoxygen 2-oxidoreductase, encoded by RPA0480 or RPA0481 or RPA0740 or RPA0816 or RPA0995 or RPA1236 or RPA1612 or RPA1699 or RPA1708 or RPA1709 or RPA1710 or RPA1742 or RPA2137 or RPA3289 or RPA4002 or RPA4553 or RPA4598 or RPA4798 or RPA4799.
- FAD + Glutaryl-CoA → Crotonoyl-CoA + FADH2 + CO2 in the cytosol. glutaryl-CoA:electron-transfer flavoprotein 2,3-oxidoreductase (decarboxylating), encoded by RPA1094.
- FADH2 + trans-Hexadec-2-enoyl-CoA ⇌ FAD + Palmitoyl-CoA in the cytosol. acyl-CoA dehydrogenase (hexadecanoyl-CoA), encoded by RPA0480 or RPA0481 or RPA0740 or RPA0816 or RPA0995 or RPA1236 or RPA1612 or RPA1699 or RPA1708 or RPA1709 or RPA1710 or RPA1742 or RPA2137 or RPA3289 or RPA4002 or RPA4553 or RPA4598 or RPA4798 or RPA4799.
- FADH2 + trans-Hex-2-enoyl-CoA ⇌ FAD + Hexanoyl-CoA in the cytosol. acyl-CoA dehydrogenase (hexanoyl-CoA), encoded by RPA0480 or RPA0481 or RPA0740 or RPA0816 or RPA0995 or RPA1236 or RPA1612 or RPA1699 or RPA1708 or RPA1709 or RPA1710 or RPA1742 or RPA2137 or RPA3289 or RPA4002 or RPA4553 or RPA4598 or RPA4798 or RPA4799.
- FADH2 + trans-Oct-2-enoyl-CoA ⇌ FAD + Octanoyl-CoA in the cytosol. acyl-CoA dehydrogenase (octanoyl-CoA), encoded by RPA0480 or RPA0481 or RPA0740 or RPA0816 or RPA0995 or RPA1236 or RPA1612 or RPA1699 or RPA1708 or RPA1709 or RPA1710 or RPA1742 or RPA2137 or RPA3289 or RPA4002 or RPA4553 or RPA4598 or RPA4798 or RPA4799.
- FADH2 + trans-Dec-2-enoyl-CoA ⇌ FAD + Decanoyl-CoA in the cytosol. acyl-CoA dehydrogenase (decanoyl-CoA), encoded by RPA0480 or RPA0481 or RPA0740 or RPA0816 or RPA0995 or RPA1236 or RPA1612 or RPA1699 or RPA1708 or RPA1709 or RPA1710 or RPA1742 or RPA2137 or RPA3289 or RPA4002 or RPA4553 or RPA4598 or RPA4798 or RPA4799.
- FADH2 + 2-trans-Dodecenoyl-CoA ⇌ FAD + Lauroyl-CoA in the cytosol. acyl-CoA dehydrogenase (dodecanoyl-CoA), encoded by RPA0480 or RPA0481 or RPA0740 or RPA0816 or RPA0995 or RPA1236 or RPA1612 or RPA1699 or RPA1708 or RPA1709 or RPA1710 or RPA1742 or RPA2137 or RPA3289 or RPA4002 or RPA4553 or RPA4598 or RPA4798 or RPA4799.
- FADH2 + trans-Tetradec-2-enoyl-CoA ⇌ FAD + Tetradecanoyl-CoA in the cytosol. acyl-CoA dehydrogenase (tetradecanoyl-CoA), encoded by RPA0480 or RPA0481 or RPA0740 or RPA0816 or RPA0995 or RPA1236 or RPA1612 or RPA1699 or RPA1708 or RPA1709 or RPA1710 or RPA1742 or RPA2137 or RPA3289 or RPA4002 or RPA4553 or RPA4598 or RPA4798 or RPA4799.

Subsystem: Fatty Acid Degradation